One subsystem of 1496.3067.PATRIC.KEGGprot.bhi (csbl/cdifficile_diet_interactions), a genome-scale metabolic model of an organism or community that the file does not name: 13 reactions and 35 genes.
The model file names no subsystems; reactions are grouped by the subsystem or pathway that their identifiers have in BiGG, VMH, KEGG or MetaCyc, so a group may be only a fragment of its pathway.
Identifiers like puf:UFO1_1051 are KEGG genes, often of other species, which seem to stand in for this genome's matching genes.

reaction | equation | compartment | EC | gene rule | PMID
N-Succinyl-LL-2,6-diaminoheptanedioate amidohydrolase | N-Succinyl-L-2,6-diaminopimelate + H2O <-> Succinate + LL-2,6-Diaminopimelate | cytosol | 3.5.1.18 | puf:UFO1_1051 or lacy:A4V08_35160 or jeh:EJN90_09380 or pdc:CDIF630_00257 or cdc:CD196_1852 or pub:SAR11_0462 or plx:CW734_04390 or cdf:CD630_02910 or tli:Tlie_0019 | -
N6-Acetyl-LL-2,6-diaminoheptanedioate amidohydrolase | N-acetyl-LL-2,6-diaminopimelate + H2O <-> LL-2,6-Diaminopimelate + Acetate | cytosol | 3.5.1.47 | cdf:CD630_32210 | -
DAPE | LL-2,6-Diaminopimelate <-> meso-2,6-Diaminopimelate | cytosol | 5.1.1.7 | cdc:CD196_2430 | -
DAP-decarboxylase | meso-2,6-Diaminopimelate + H+ -> CO2 + L-Lysine | cytosol | 4.1.1.20 | caer:CSV91_01285 or cdc:CD196_1917 or cdf:CD630_18080 | -
N6-(L-1,3-Dicarboxypropyl)-L-Lysine:Nad+ Oxidoreductase (L-Lysine-Forming) | Saccharopine + H2O + NAD <-> NADH + 2-Oxoglutarate + L-Lysine + H+ | cytosol | 1.5.1.7 | mana:MAMMFC1_02826 | -
2-Aminoadipic Aminotransferase | L-2-Aminoadipate + 2-Oxoglutarate <-> 2-Oxoadipate + L-Glutamate | cytosol | 2.6.1.39 | cdf:CD630_36640 or aoe:Clos_1183 or pdc:CDIF630_02666 or cdrk:B9W14_12950 or dgi:Desgi_0526 or mas:Mahau_2250 or roc:HF520_02675 or dai:Desaci_2415 or kbs:EPA93_25850 or cck:Ccar_08480 | -
N-Succinyl-L-2,6-Diaminoheptanedioate:2-Oxoglutarate Amino-Transferase | 2-Oxoglutarate + N-Succinyl-L-2,6-diaminopimelate <-> N-Succinyl-L-2-amino-6-oxopimelate + L-Glutamate | cytosol | 2.6.1.17 | cdc:CD196_1901 | -
Succinyl-Coa:2,3,4,5-Tetrahydropyridine-2,6-Dicarboxylate N-Succinyltransferase | tetrahydrodipicolinate + H2O + Succinyl-CoA <-> N-Succinyl-L-2-amino-6-oxopimelate + CoA | cytosol | 2.3.1.117 | cdf:CD630_32270 | -
Homocitrate Synthase | H2O + Acetyl-CoA + 2-Oxoglutarate -> Homocitrate + CoA + H+ | cytosol | 2.3.3.14, 4.1.3.21 | cdf:CD630_08320 | -
Udp-N-Acetylmuramoyl-L-Alanyl-D-Glutamate:(L)-Meso-2,6-Diaminoheptanedioate Gamma-Ligase (Adp-Forming) | UDP-N-acetylmuramoyl-L-alanyl-D-glutamate + ATP + meso-2,6-Diaminopimelate -> UDP-N-acetylmuramoyl-L-alanyl-D-gamma-glutamyl-meso-2-6-diaminopimelate + ADP + Phosphate + H+ | cytosol | 6.3.2.13 | cdc:CD196_2505 | -
UDP-N-acetylmuramoyl-L-alanyl-D-glutamyl-meso-2,6-diaminopimeloyl-D-alanyl-D-alanine synthetase | ATP + Ala-Ala + UDP-N-acetylmuramoyl-L-alanyl-D-gamma-glutamyl-meso-2-6-diaminopimelate <-> UDP-N-acetylmuramoyl-L-alanyl-D-glutamyl-6-carboxy-L-lysyl-D-alanyl- D-alanine + ADP + Phosphate + H+ | cytosol | 6.3.2.10, 6.3.2.15 | dsf:UWK_01734 or halk:CUU95_12670 or cdf:CD630_26550 or thu:AC731_011185 | -
(S)-2,3,4,5-tetrahydropyridine-2,6-dicarboxylate:NAD(P)+ oxidoreductase | NAD + tetrahydrodipicolinate <-> Dihydrodipicolinate + NADH + H+ | cytosol | 1.3.1.26 | cdf:CD630_32260 or cdf:CD630_32290 | -
(S)-2,3,4,5-tetrahydropyridine-2,6-dicarboxylate:NAD(P)+ oxidoreductase | NADP + tetrahydrodipicolinate <-> NADPH + H+ + Dihydrodipicolinate | cytosol | 1.3.1.26 | cdf:CD630_32260 or cdf:CD630_32290 | -

Subsystem: Lysine biosynthesis